Pathway: Fatty acid degradation - Rickettsia rickettsii Hlp#2
KEGG pathway rrp00071
Organism: Rickettsia rickettsii Hlp#2 (Prokaryotes > Bacteria > Alphaproteobacteria > Rickettsia)
Genes are placed on KEGG's reference pathway by orthology. The organism may not use every step.
Class: Metabolism > Lipid metabolism

Reactions
Acyl-carrier protein + Long-chain fatty acid <=> Long-chain acyl-[acyl-carrier protein]. ATP + Long-chain fatty acid + Acyl-carrier protein <=> AMP + Diphosphate + Long-chain acyl-[acyl-carrier protein] (R01406, EC 6.2.1.20). Catalysed by acyl-[acyl-carrier-protein]-phospholipid O-acyltransferase / long-chain-fatty-acid--[acyl-carrier-protein] ligase: RPK_05260.
